Non-homologous end-joining - Arthrobacter sp. Hiyo8
KEGG pathway arh03450
Organism: Arthrobacter sp. Hiyo8 (Prokaryotes > Bacteria > Actinomycetota > Arthrobacter)
Genes are placed on KEGG's reference pathway by orthology. The organism may not use every step.
Class: Genetic Information Processing > Replication and repair

Genes:
  AHiyo8_32020: probable DNA repair protein Lxx15680 [K10979]
  AHiyo8_32030: putative DNA ligase-like protein Mb0963 [K01971; EC 6.5.1.1]
  AHiyo8_32040: putative DNA ligase-like protein Mb0963 [K01971; EC 6.5.1.1]
